Cardiolipin Biosynthesis CL(18:1(9Z)/22:5(7Z,10Z,13Z,16Z,19Z)/18:1(9Z)/20:2(11Z,14Z)) (SMP0216137)

Organism: Homo sapiens
Category: Metabolite Pathway / Metabolic

Description
Cardiolipin (CL) is an important component of the inner mitochondrial membrane where it constitutes about 20% of the total lipid composition. It is essential for the optimal function of numerous enzymes that are involved in mitochondrial energy metabolism (Wikipedia). Cardiolipin biosynthesis occurs mainly in the mitochondria, but there also exists an alternative synthesis route for CDP-diacylglycerol that takes place in the endoplasmic reticulum. This second route may supplement this pathway. All membrane-localized enzymes are coloured dark green in the image. First, dihydroxyacetone phosphate (or glycerone phosphate) from glycolysis is used by the cytosolic enzyme glycerol-3-phosphate dehydrogenase [NAD(+)] to synthesize sn-glycerol 3-phosphate. Second, the mitochondrial outer membrane enzyme glycerol-3-phosphate acyltransferase esterifies an acyl-group to the sn-1 position of sn-glycerol 3-phosphate to form 1-acyl-sn-glycerol 3-phosphate (lysophosphatidic acid or LPA). Third, the enzyme 1-acyl-sn-glycerol-3-phosphate acyltransferase converts LPA into phosphatidic acid (PA or 1,2-diacyl-sn-glycerol 3-phosphate) by esterifying an acyl-group to the sn-2 position of the glycerol backbone. PA is then transferred to the inner mitochondrial membrane to continue cardiolipin synthesis. Fourth, magnesium-dependent phosphatidate cytidylyltransferase catalyzes the conversion of PA into CDP-diacylglycerol. Fifth, CDP-diacylglycerol--glycerol-3-phosphate 3-phosphatidyltransferase synthesizes phosphatidylglycerophosphate (PGP). Sixth, phosphatidylglycerophosphatase and protein-tyrosine phosphatase dephosphorylates PGP to form phosphatidylglycerol (PG). Last, cardiolipin synthase catalyzes the synthesis of cardiolipin by transferring a phosphatidyl group from a second CDP-diacylglycerol to PG. It requires a divalent metal cation cofactor.

Reactions among these elements
1. Dihydroxyacetone phosphate + NADH => Glycerol 3-phosphate + NAD; catalysed by Glycerol-3-phosphate dehydrogenase [NAD(+)], cytoplasmic (GPD1)
2. Oleoyl-CoA + Glycerol 3-phosphate => Coenzyme A + LysoPA(18:1(9Z)/0:0); catalysed by Glycerol-3-phosphate acyltransferase (GPAM), glycerol-3-phosphate acyltransferase
3. LysoPA(18:1(9Z)/0:0) + Clupanodonoyl-CoA => PA(18:1(9Z)/22:5(7Z,10Z,13Z,16Z,19Z)) + Coenzyme A; catalysed by 1-Acyl-sn-glycerol-3-phosphate acyltransferase epsilon (AGPAT5)
4. Cytidine triphosphate + PA(18:1(9Z)/22:5(7Z,10Z,13Z,16Z,19Z)) => Pyrophosphate + CDP-DG(18:1(9Z)/22:5(7Z,10Z,13Z,16Z,19Z)); catalysed by Phosphatidate cytidylyltransferase 2 (CDS2)
5. CDP-DG(18:1(9Z)/22:5(7Z,10Z,13Z,16Z,19Z)) + Glycerol 3-phosphate => PGP(18:1(9Z)/22:5(7Z,10Z,13Z,16Z,19Z)) + Cytidine monophosphate; catalysed by CDP-diacylglycerol--glycerol-3-phosphate 3-phosphatidyltransferase, mitochondrial (PGS1)

Proteins
Glycerol-3-phosphate dehydrogenase [NAD(+)], cytoplasmic (GPD1, P21695); 1-Acyl-sn-glycerol-3-phosphate acyltransferase epsilon (AGPAT5, Q9NUQ2); Phosphatidate cytidylyltransferase 2 (CDS2, O95674); CDP-diacylglycerol--glycerol-3-phosphate 3-phosphatidyltransferase, mitochondrial (PGS1, Q32NB8); Phosphatidylglycerophosphatase and protein-tyrosine phosphatase 1 (PTPMT1, Q8WUK0); Cardiolipin synthase (CRLS1, Q9UJA2); Glycerol-3-phosphate acyltransferase

Genes in the diagram
GPAM

Metabolites
CDP-DG(18:1(9Z)/22:5(7Z,10Z,13Z,16Z,19Z)); Clupanodonoyl-CoA; Coenzyme A; Cytidine monophosphate; Cytidine triphosphate; Dihydroxyacetone phosphate; Glycerol 3-phosphate; Hydrogen Ion; LysoPA(18:1(9Z)/0:0); NAD; NADH; Oleoyl-CoA; PA(18:1(9Z)/22:5(7Z,10Z,13Z,16Z,19Z)); PG(16:0/16:0); PGP(18:1(9Z)/22:5(7Z,10Z,13Z,16Z,19Z)); Phosphate; Pyrophosphate; Water

References
PMID 16678169, PMID 21173190, PMID 22409430, PMID 18238778, PMID 16460752, PMID 24549054, PMID 7772607, PMID 14702039, PMID 17974005